Folate metabolism in Klebsiella pneumoniae VAKPC269
Subsystem of AGORA2 Klebsiella pneumoniae VAKPC269, a genome-scale metabolic model of Klebsiella pneumoniae VAKPC269, version 2.01. It holds 29 reactions and 42 genes.
Reactions are grouped by the subsystem they have in other AGORA2 strains.

1. 4-amino-4-deoxychorismate synthase, EC 2.6.1.85
   chorismate + L-glutamine → 4-amino-4-deoxychorismate + L-glutamate  (cytoplasm)
   Genes: 1284826.3.2056_21.peg or 1284826.3.2553_22.peg

2. 4-aminobenzoate synthase, EC 4.1.3.38
   4-amino-4-deoxychorismate → 4-Aminobenzoate + H+ + Pyruvate  (cytoplasm)
   Genes: 1284826.3.401.peg

3. dihydropteroate synthase, EC 2.5.1.15
   2-Amino-4-hydroxy-6-hydroxymethyl-7,8-dihydropteridine + 4-Aminobenzoate → Dihydropteroate + H2O  (cytoplasm)
   Genes: HK43_RS11120 or WP_002918371.1 or WP_002898157.1

4. dihydrofolate synthase, EC 6.3.2.12
   ATP + Dihydropteroate + L-glutamate → ADP + 7,8-Dihydrofolate + H+ + phosphate  (cytoplasm)
   Genes: 1284826.3.4722_11_19.peg

5. dihydrofolate reductase, EC 1.5.1.3
   7,8-Dihydrofolate + NADP+ ⇌ Folate + NADPH  (cytoplasm)
   Genes: HK43_RS07265 or WP_002894255.1 or HK43_RS0126150 or HK43_RS03835 or WP_002888320.1

6. Dihydrofolate Reductase, EC 1.5.1.3
   7,8-Dihydrofolate + H+ + NADPH ⇌ NADP+ + 5,6,7,8-Tetrahydrofolate  (cytoplasm)
   Genes: 1284826.3.4429_12.peg

7. 5-Formyltetrahydrofolate:L-glutamate N-formiminotransferase
   5-formyltetrahydrofolate(2-) + L-glutamate ⇌ H+ + N-Formyl-L-glutamate + 5,6,7,8-Tetrahydrofolate  (cytoplasm)
   Genes: WP_002919147.1 or HK43_RS21990

8. TetrahydrofolateL-glutamate gamma-ligase (ADP-forming), EC 6.3.2.17
   ATP + L-glutamate + 5,6,7,8-Tetrahydrofolate → ADP + H+ + phosphate + Tetrahydrofolyl-[Glu](2)  (cytoplasm)
   Genes: 1284826.3.4722_11_19.peg

9. Glutamate formiminotransferase (EC 2.1.2.5) @ Glutamate formyltransferase
   5-Formiminotetrahydrofolate + L-glutamate ⇌ N-Formimidoyl-L-glutamate + H+ + 5,6,7,8-Tetrahydrofolate  (cytoplasm)
   Genes: HK43_RS21990 or WP_002919147.1

10. Glycine Cleavage System, EC 2.1.2.10
   Glycine + NAD+ + 5,6,7,8-Tetrahydrofolate → CO2 + 5,10-Methylenetetrahydrofolate + NADH + Ammonium  (cytoplasm)
   Genes: WP_002909092.1 or WP_004151782.1 or WP_004152007.1 or HK43_RS14120

11. methylenetetrahydrofolate reductase NADPH2, EC 1.5.1.20
   5-Methyltetrahydrofolate + NADP+ ⇌ 2 H+ + 5,10-Methylenetetrahydrofolate + NADPH  (cytoplasm)
   Genes: HK43_RS09375 or WP_002882952.1

12. Methylenetetrahydrofolate Dehydrogenase (NADP), EC 1.5.1.5
   5,10-Methylenetetrahydrofolate + NADP+ ⇌ 5,10-Methenyltetrahydrofolate + NADPH  (cytoplasm)
   Genes: HK43_RS05480 and HK43_RS05480

13. aminomethyltransferase
   5-formyltetrahydrofolate(2-) + H+ ⇌ H2O + 5,10-Methenyltetrahydrofolate  (cytoplasm)
   Genes: HK43_RS14120 or WP_004152007.1

14. Methenyltetrahydrofolate Cyclohydrolase, EC 3.5.4.9
   H2O + 5,10-Methenyltetrahydrofolate ⇌ 10-Formyltetrahydrofolate + H+  (cytoplasm)
   Genes: HK43_RS05480 and HK43_RS05480

15. Folylpolyglutamate Synthetase (10Fthf), EC 6.3.2.17
   10-Formyltetrahydrofolate + ATP + 4 L-glutamate → 10-formyltetrahydrofolate-[Glu](5) + ADP + 3 H2O + H+ + phosphate  (cytoplasm)
   Genes: HK43_RS02360 and HK43_RS02360

16. formyltetrahydrofolate deformylase, EC 3.5.1.10
   10-Formyltetrahydrofolate + H2O → Formate + H+ + 5,6,7,8-Tetrahydrofolate  (cytoplasm)
   Genes: WP_004151854.1 or HK43_RS20925

17. rxn03005
   N2-Formyl-N1-(5-phospho-D-ribosyl)glycinamide + 2 H+ + 5,6,7,8-Tetrahydrofolate ⇌ N1-(5-Phospho-D-ribosyl)glycinamide + H2O + 5,10-Methenyltetrahydrofolate  (cytoplasm)
   Genes: HK43_RS14120 or WP_004152007.1

18. dihydropteroate synthase, EC 2.5.1.15
   2-Amino-4-hydroxy-6-hydroxymethyl-7,8-dihydropteridine diphosphate + 4-Aminobenzoate → Dihydropteroate + Diphosphate  (cytoplasm)
   Genes: 1284826.3.2962.peg

19. alkaline phosphatase (Dihydroneopterin), EC 3.1.3.1
   7,8-dihydroneopterin 3-triphosphate(4-) + 3 H2O → Dihydroneopterin + 2 H+ + 3 phosphate  (cytoplasm)
   Genes: WP_002904861.1 or HK43_RS04665 or WP_002902516.1 or WP_002904854.1 or WP_004232385.1

20. dihydroneopterin aldolase, EC 4.1.2.25
   Dihydroneopterin → 2-Amino-4-hydroxy-6-hydroxymethyl-7,8-dihydropteridine + glycolaldehyde  (cytoplasm)
   Genes: 1284826.3.4910_7.peg

21. 2-amino-4-hydroxy-6-hydroxymethyldihydropteridine diphosphokinase, EC 2.7.6.3
   2-Amino-4-hydroxy-6-hydroxymethyl-7,8-dihydropteridine + ATP → 2-Amino-4-hydroxy-6-hydroxymethyl-7,8-dihydropteridine diphosphate + AMP + H+  (cytoplasm)
   Genes: 1284826.3.1926.peg

22. Meso-diaminopimelate D-dehydrogenase, EC 1.4.1.16
   meso-2,6-Diaminoheptanedioate + H2O + NADP+ ⇌ H+ + L-2-Amino-6-oxopimelate + NADPH + Ammonium  (cytoplasm)
   Genes: 1284826.3.1695.peg

23. Dihydroneopterin triphosphate pyrophosphatase, EC 3.6.1.-
   7,8-dihydroneopterin 3-triphosphate(4-) + H2O → Dihydroneopterin monophosphate + H+ + Diphosphate  (cytoplasm)

24. Dihydroneopterin monophosphate dephosphorylase, EC 3.6.1.-
   Dihydroneopterin monophosphate + H2O → Dihydroneopterin + phosphate  (cytoplasm)

25. 5-Formethyltetrahydrofolate Cyclo-Ligase, EC 6.3.3.2
   5-formyltetrahydrofolate(2-) + ATP → ADP + 5,10-Methenyltetrahydrofolate + phosphate  (cytoplasm)
   Genes: WP_002916490.1 or HK43_RS06590 or WP_002905758.1 or HK43_RS18755 or WP_002905503.1

26. GTP 7, 8-8, 9-Dihydrolase, EC 3.5.4.16
   GTP + H2O → Formamidopyrimidine nucleoside triphosphate  (cytoplasm)
   Genes: HK43_RS18200 or WP_002912741.1 or HK43_RS18385

27. Formamidopyrimidine Nucleoside Triphosphate 7, 8-8, 9-Dihydrolase, EC 3.5.4.16
   Formamidopyrimidine nucleoside triphosphate + H2O → 2,5-Diaminopyrimidine nucleoside triphosphate + Formate + H+  (cytoplasm)
   Genes: HK43_RS18200 or HK43_RS18385 or WP_002912741.1

28. GTP 7, 8-8, 9-Dihydrolase, EC 3.5.4.16
   2,5-Diaminopyrimidine nucleoside triphosphate → 2,5-Diamino-6-(5-triphosphoryl-3,4-trihydroxy-2-oxopentyl)- amino-4-oxopyrimidine  (cytoplasm)
   Genes: HK43_RS18200 or HK43_RS18385 or WP_002912741.1

29. 2-Amino-4-Hydroxy-6- (Erythro-1, 2, 3-Trihydroxypropyl) Dihydropteridine Triphosphate 7, 8-8, 9-Dihydrolase, EC 3.5.4.16
   7,8-dihydroneopterin 3-triphosphate(4-) + H2O → 2,5-Diamino-6-(5-triphosphoryl-3,4-trihydroxy-2-oxopentyl)- amino-4-oxopyrimidine  (cytoplasm)
   Genes: HK43_RS18200 or WP_002912741.1 or HK43_RS18385